A KEGG organism pathway
Organism: Sardina pilchardus (sardine) (Eukaryotes > Animals > Fishes > other Teleostei) (part 11 of 12)
Genes are placed on KEGG's reference pathway by orthology. The organism may not use every step.

Further reactions
Prostaglandin H2 <=> Prostaglandin G2. Prostaglandin H2 + Acceptor + H2O <=> Prostaglandin G2 + Reduced acceptor (R00073, EC 1.14.99.1). Catalysed by prostaglandin-endoperoxide synthase 1: ptgs1 (134060184); prostaglandin-endoperoxide synthase 2: ptgs2b (134101989).
Prostaglandin G2 <=> Arachidonate. Arachidonate + 2 Oxygen <=> Prostaglandin G2 (R01590, EC 1.14.99.1). Catalysed by prostaglandin-endoperoxide synthase 1: ptgs1; prostaglandin-endoperoxide synthase 2: ptgs2b.
Arachidonate <=> Phosphatidylcholine. Phosphatidylcholine + H2O <=> 1-Acyl-sn-glycero-3-phosphocholine + Arachidonate (R01317, EC 3.1.1.4). Catalysed by secretory phospholipase A2: proca1; calcium-independent phospholipase A2: pla2g6; HRAS-like suppressor 3: 134080104.
Arachidonate <=> 12(S)-HPETE. Arachidonate + Oxygen <=> 12(S)-HPETE (R01596, EC 1.13.11.31). Catalysed by arachidonate 12-lipoxygenase: alox12 (134059954).
12(S)-HPETE <=> Hepoxilin A3 (R07039, EC 5.4.4.7). Catalysed by hydroperoxy icosatetraenoate dehydratase/isomerase: 134060453.
12(S)-HPETE <=> Hepoxilin B3 (R07040, EC 5.4.4.7). Catalysed by hydroperoxy icosatetraenoate dehydratase/isomerase: 134060453.
14,15-EET <=> 14,15-DHET. 14,15-EET + H2O <=> 14,15-DHET (R07108, EC 3.3.2.10). Catalysed by soluble epoxide hydrolase / lipid-phosphate phosphatase: ephx2.
11,12-EET <=> 11,12-DHET. 11,12-EET + H2O <=> 11,12-DHET (R07109, EC 3.3.2.10). Catalysed by soluble epoxide hydrolase / lipid-phosphate phosphatase: ephx2.
8,9-EET <=> 8,9-DHET. 8,9-EET + H2O <=> 8,9-DHET (R07110, EC 3.3.2.10). Catalysed by soluble epoxide hydrolase / lipid-phosphate phosphatase: ephx2.
5,6-EET <=> 5,6-DHET. 5,6-EET + H2O <=> 5,6-DHET (R07111, EC 3.3.2.10). Catalysed by soluble epoxide hydrolase / lipid-phosphate phosphatase: ephx2.
Arachidonate <=> 8(S)-HPETE. Arachidonate + Oxygen <=> 8(S)-HPETE (R07053, EC 1.13.11.-). Catalysed by arachidonate 15-lipoxygenase (second type) / 8-lipoxygenase (S-type): 134087020.
Prostaglandin H2 <=> Prostaglandin I2 (R02267, EC 5.3.99.4). Catalysed by prostacyclin synthase: 134092329, ptgis (134092632).
Prostaglandin D2 <=> Prostaglandin H2. Prostaglandin H2 <=> Prostaglandin D2 (R02266, EC 5.3.99.2). Catalysed by prostaglandin-H2 D-isomerase: 134066326.
Thromboxane A2 <=> Prostaglandin H2. Prostaglandin H2 <=> Thromboxane A2 (R02268, EC 5.3.99.5). Catalysed by thromboxane-A synthase: tbxas1 (134094327).
Nicotinamide-beta-riboside <=> Nicotinamide. Nicotinamide-beta-riboside + Orthophosphate <=> Nicotinamide + alpha-D-Ribose 1-phosphate (R02294, EC 2.4.2.1). Catalysed by purine-nucleoside phosphorylase: 134059437, pnp5a, pnp4b, pnp4a, pnp6.
Nicotinamide-beta-riboside <=> Nicotinamide D-ribonucleotide. Nicotinamide D-ribonucleotide + H2O <=> Nicotinamide-beta-riboside + Orthophosphate (R02323, EC 3.1.3.5). Catalysed by 5'-nucleotidase: nt5c2a; 5'-nucleotidase: nt5e.
Nicotinamide D-ribonucleotide <=> NAD+. NAD+ + H2O <=> AMP + Nicotinamide D-ribonucleotide (R00103, EC 3.6.1.22, 3.6.1.9). Catalysed by ectonucleotide pyrophosphatase/phosphodiesterase family member 1/3: 134073167, enpp1; NAD+ diphosphatase: nudt13, nudt12.
Nicotinamide D-ribonucleotide <=> NAD+. ATP + Nicotinamide D-ribonucleotide <=> Diphosphate + NAD+ (R00137, EC 2.7.7.1, 2.7.7.18). Catalysed by nicotinamide mononucleotide adenylyltransferase: nmnat2, nmnat3, nmnat1.
Nicotinamide D-ribonucleotide <=> Nicotinamide. Nicotinamide D-ribonucleotide + Diphosphate <=> Nicotinamide + 5-Phospho-alpha-D-ribose 1-diphosphate (R01271, EC 2.4.2.12). Catalysed by nicotinamide phosphoribosyltransferase: nampt1 (134061778), nampt2 (134092794).
Nicotinamide-beta-riboside <=> Nicotinamide D-ribonucleotide. ATP + Nicotinamide-beta-riboside <=> ADP + Nicotinamide D-ribonucleotide (R02324, EC 2.7.1.22). Catalysed by nicotinamide/nicotinate riboside kinase: nmrk2, 134089653, mibp2, mibp.
Bilirubin <=> Bilirubin beta-diglucuronide. 2 UDP-glucuronate + Bilirubin <=> 2 UDP + Bilirubin beta-diglucuronide (R02389, EC 2.4.1.17). Catalysed by glucuronosyltransferase: 134070301, 134077892, 134078272, 134078873, 134079003, ugt5d1, ugt5g2, 134088726, 134088727, 134094432, 134094436, 134094437, 134094594, 134095969, 134096272, 134096276, 134096277, 134097512.
Bilirubin <=> Biliverdin. Bilirubin + NAD+ <=> Biliverdin + NADH + H+ (R02391, EC 1.3.1.24). Catalysed by biliverdin reductase: blvra (134061287); biliverdin reductase / flavin reductase: blvrb (134099319).
Bilirubin <=> Biliverdin. Bilirubin + NADP+ <=> Biliverdin + NADPH + H+ (R02393, EC 1.3.1.24). Catalysed by biliverdin reductase: blvra; biliverdin reductase / flavin reductase: blvrb.
Cysteamine <=> Hypotaurine. Cysteamine + Oxygen <=> Hypotaurine (R02467, EC 1.13.11.19). Catalysed by cysteamine dioxygenase: adoa (134070206).
Deoxycytidine <=> Deoxyuridine. Deoxycytidine + H2O <=> Deoxyuridine + Ammonia (R02485, EC 3.5.4.5). Catalysed by cytidine deaminase: zgc:103586, cdab.
Deoxyuridine <=> dUMP. ATP + Deoxyuridine <=> ADP + dUMP (R02099, EC 2.7.1.21). Catalysed by thymidine kinase: tk1, tk2.
Deoxyuridine <=> dUMP. dUMP + H2O <=> Deoxyuridine + Orthophosphate (R02102, EC 3.1.3.5, 3.1.3.89). Catalysed by 5'-nucleotidase: nt5c2a; 5'-deoxynucleotidase: hddc2; 5'-nucleotidase: nt5e.
Deoxyuridine <=> Uracil. Deoxyuridine + Orthophosphate <=> Uracil + 2-Deoxy-D-ribose 1-phosphate (R02484, EC 2.4.2.3, 2.4.2.4, 2.4.2.1). Catalysed by uridine phosphorylase: upp1, upp2; thymidine phosphorylase: tymp; purine-nucleoside phosphorylase: 134059437, pnp5a, pnp4b, pnp4a, pnp6.
(R)-Lactaldehyde <=> Methylglyoxal. (R)-Lactaldehyde + NAD+ <=> Methylglyoxal + NADH + H+ (R02527, EC 1.1.1.79). Catalysed by glyoxylate/hydroxypyruvate reductase: grhprb, grhpra.
(R)-S-Lactoylglutathione <=> Methylglyoxal. (R)-S-Lactoylglutathione <=> Glutathione + Methylglyoxal (R02530, EC 4.4.1.5). Catalysed by lactoylglutathione lyase: glo1 (134067909).
Prostaglandin E2 <=> Prostaglandin H2. Prostaglandin H2 <=> Prostaglandin E2 (R02265, EC 5.3.99.3). Catalysed by microsomal prostaglandin-E synthase 2: ptgesl (134088400), 134100894; microsomal prostaglandin-E synthase 1: ptges (134100793); cytosolic prostaglandin-E synthase: ptges3a (134087651), ptges3b (134087898).
N-Trimethyl-2-aminoethylphosphonate <=> CMP-N-trimethyl-2-aminoethylphosphonate. CTP + N-Trimethyl-2-aminoethylphosphonate <=> Diphosphate + CMP-N-trimethyl-2-aminoethylphosphonate (R02590, EC 2.7.7.15). Catalysed by choline-phosphate cytidylyltransferase: pcyt1ba, pcyt1aa, pcyt1bb, pcyt1ab.
CMP-N-trimethyl-2-aminoethylphosphonate <=> Diacylglyceryl-N-trimethyl-2-aminoethylphosphonate. CMP-N-trimethyl-2-aminoethylphosphonate + 1,2-Diacyl-sn-glycerol <=> CMP + Diacylglyceryl-N-trimethyl-2-aminoethylphosphonate (R04922, EC 2.7.8.2). Catalysed by diacylglycerol cholinephosphotransferase: chpt1; choline/ethanolamine phosphotransferase: 134087444, cept1b.
beta-D-Fructose 2,6-bisphosphate <=> beta-D-Fructose 6-phosphate. beta-D-Fructose 2,6-bisphosphate + H2O <=> beta-D-Fructose 6-phosphate + Orthophosphate (R02731, EC 3.1.3.46). Catalysed by 6-phosphofructo-2-kinase / fructose-2,6-biphosphatase 3: pfkfb3 (134062277); fructose-2,6-bisphosphatase: tigara (134094054).
beta-D-Fructose 6-phosphate <=> alpha-D-Glucose 6-phosphate. alpha-D-Glucose 6-phosphate <=> beta-D-Fructose 6-phosphate (R02740, EC 5.3.1.9). Catalysed by glucose-6-phosphate isomerase: gpib.
2-Deoxy-D-ribose 1-phosphate <=> 2-Deoxy-D-ribose 5-phosphate (R02749, EC 5.4.2.7). Catalysed by phosphoglucomutase / phosphopentomutase: pgm2.
2-Deoxy-D-ribose 5-phosphate <=> D-Glyceraldehyde 3-phosphate. 2-Deoxy-D-ribose 5-phosphate <=> D-Glyceraldehyde 3-phosphate + Acetaldehyde (R01066, EC 4.1.2.4). Catalysed by deoxyribose-phosphate aldolase: dera (134062336).
2-Deoxy-D-ribose 5-phosphate <=> Deoxyribose. 2-Deoxy-D-ribose 5-phosphate + ADP <=> Deoxyribose + ATP (R02750, EC 2.7.1.15). Catalysed by ribokinase: rbks.
3-Oxoacyl-[acyl-carrier protein] <=> (3R)-3-Hydroxyacyl-[acyl-carrier protein]. (3R)-3-Hydroxyacyl-[acyl-carrier protein] + NADP+ <=> 3-Oxoacyl-[acyl-carrier protein] + NADPH + H+ (R02767, EC 1.1.1.-). Catalysed by carbonyl reductase 4 / 3-oxoacyl-[acyl-carrier protein] reductase beta subunit: cbr4.
P1,P4-Bis(5'-xanthosyl) tetraphosphate <=> XTP. P1,P4-Bis(5'-xanthosyl) tetraphosphate + H2O <=> XTP + Xanthosine 5'-phosphate (R02805, EC 3.6.1.17). Catalysed by bis(5'-nucleosidyl)-tetraphosphatase: nudt2.
XTP <=> Xanthosine 5'-phosphate. XTP + H2O <=> Xanthosine 5'-phosphate + Diphosphate (R02720, EC 3.6.1.66). Catalysed by XTP/dITP diphosphohydrolase: itpa, 134102361.
21-Deoxycortisol <=> Cortisol. 21-Deoxycortisol + [Reduced NADPH---hemoprotein reductase] + Oxygen <=> Cortisol + [Oxidized NADPH---hemoprotein reductase] + H2O (R02838, EC 1.14.14.16). Catalysed by steroid 21-monooxygenase: cyp21a2.
5-Hydroxyindoleacetaldehyde <=> Serotonin. Serotonin + H2O + Oxygen <=> 5-Hydroxyindoleacetaldehyde + Ammonia + Hydrogen peroxide (R02908, EC 1.4.3.4). Catalysed by monoamine oxidase: maoa, si:ch211-127i16.2.
Pantetheine <=> Pantetheine 4'-phosphate. ATP + Pantetheine <=> ADP + Pantetheine 4'-phosphate (R02971, EC 2.7.1.33). Catalysed by type II pantothenate kinase: pank1a, pank2, 134069801.
Leukotriene B4 <=> Leukotriene A4. Leukotriene A4 + H2O <=> Leukotriene B4 (R03057, EC 3.3.2.6). Catalysed by leukotriene-A4 hydrolase: lta4h (134062230).
Leukotriene A4 <=> 5(S)-HPETE. 5(S)-HPETE <=> Leukotriene A4 + H2O (R03058, EC 1.13.11.34). Catalysed by arachidonate 5-lipoxygenase: alox5a (134063436).
5(S)-HPETE <=> Arachidonate. Arachidonate + Oxygen <=> 5(S)-HPETE (R01595, EC 1.13.11.34). Catalysed by arachidonate 5-lipoxygenase: alox5a.
Leukotriene C4 <=> Leukotriene A4. Leukotriene A4 + Glutathione <=> Leukotriene C4 (R03059, EC 4.4.1.20). Catalysed by leukotriene-C4 synthase: ltc4s (134068752).
3-Mercaptolactate <=> Mercaptopyruvate. 3-Mercaptolactate + NAD+ <=> Mercaptopyruvate + NADH + H+ (R03104, EC 1.1.1.27). Catalysed by L-lactate dehydrogenase: ldhba, ldhbb, ldha.
N-Formyl-L-aspartate <=> L-Aspartate. N-Formyl-L-aspartate + H2O <=> Formate + L-Aspartate (R00526, EC 3.5.1.15). Catalysed by aspartoacylase: aspa.
4-Trimethylammoniobutanal <=> 4-Trimethylammoniobutanoate. 4-Trimethylammoniobutanal + NAD+ + H2O <=> 4-Trimethylammoniobutanoate + NADH + H+ (R03283, EC 1.2.1.3, 1.2.1.47). Catalysed by aldehyde dehydrogenase (NAD+): 134059817, aldh16a1, 134099439; aldehyde dehydrogenase family 9 member A1: aldh9a1b, 134102647, 134102650; aldehyde dehydrogenase family 7 member A1: aldh7a1.
4-Trimethylammoniobutanoate <=> Carnitine. 4-Trimethylammoniobutanoate + 2-Oxoglutarate + Oxygen <=> Carnitine + Succinate + CO2 (R02397, EC 1.14.11.1). Catalysed by gamma-butyrobetaine dioxygenase: bbox1 (134095196).
Pseudouridine <=> Pseudouridine 5'-phosphate. ATP + Pseudouridine <=> ADP + Pseudouridine 5'-phosphate (R03315, EC 2.7.1.83). Catalysed by pseudouridylate synthase / pseudouridine kinase: zgc:136858.
D-myo-Inositol 1,3-bisphosphate <=> Inositol 1-phosphate. D-myo-Inositol 1,3-bisphosphate + H2O <=> Inositol 1-phosphate + Orthophosphate (R03330, EC 3.1.3.64). Catalysed by myotubularin: mtm1.
Protein lysine <=> Procollagen 5-hydroxy-L-lysine. Protein lysine + 2-Oxoglutarate + Oxygen <=> Procollagen 5-hydroxy-L-lysine + Succinate + CO2 (R03376, EC 1.14.11.4). Catalysed by procollagen-lysine,2-oxoglutarate 5-dioxygenase 1: plod1a (134087188); procollagen-lysine,2-oxoglutarate 5-dioxygenase 2: plod2 (134066063); lysyl hydroxylase/galactosyltransferase/glucosyltransferase: plod3 (134060153).
Procollagen 5-hydroxy-L-lysine <=> 5-(D-Galactosyloxy)-L-lysine-procollagen. UDP-alpha-D-galactose + Procollagen 5-hydroxy-L-lysine <=> UDP + 5-(D-Galactosyloxy)-L-lysine-procollagen (R03380, EC 2.4.1.50). Catalysed by collagen beta-1,O-galactosyltransferase: colgalt1a (134077341), colgalt1b (134084961), colgalt2a (134099690), cercam (134100946), colgalt2b (134102531); lysyl hydroxylase/galactosyltransferase/glucosyltransferase: plod3.
L-Hydroxylysine <=> 5-Phosphooxy-L-lysine. GTP + L-Hydroxylysine <=> GDP + 5-Phosphooxy-L-lysine (R03378, EC 2.7.1.81). Catalysed by hydroxylysine kinase: 134072848.
5-Phosphooxy-L-lysine <=> L-2-Aminoadipate 6-semialdehyde. 5-Phosphooxy-L-lysine + H2O <=> L-2-Aminoadipate 6-semialdehyde + Ammonia + Orthophosphate (R10270, EC 4.2.3.134). Catalysed by 5-phosphonooxy-L-lysine phospho-lyase: phykpl (134069232).
1-(1-Alkenyl)-sn-glycero-3-phosphoethanolamine <=> sn-Glycero-3-phosphoethanolamine. 1-(1-Alkenyl)-sn-glycero-3-phosphoethanolamine + H2O <=> Aldehyde + sn-Glycero-3-phosphoethanolamine (R03415, EC 3.3.2.2). Catalysed by alkenylglycerophosphocholine hydrolase: tmem86b (134076678), tmem86a (134094108).
N6,N6,N6-Trimethyl-L-lysine <=> (3S)-3-Hydroxy-N6,N6,N6-trimethyl-L-lysine. N6,N6,N6-Trimethyl-L-lysine + 2-Oxoglutarate + Oxygen <=> (3S)-3-Hydroxy-N6,N6,N6-trimethyl-L-lysine + Succinate + CO2 (R03451, EC 1.14.11.8). Catalysed by trimethyllysine dioxygenase: tmlhe (134072535).
1D-myo-Inositol 3,4,5,6-tetrakisphosphate <=> 1D-myo-Inositol 1,3,4,5,6-pentakisphosphate. ATP + 1D-myo-Inositol 3,4,5,6-tetrakisphosphate <=> ADP + 1D-myo-Inositol 1,3,4,5,6-pentakisphosphate (R03479, EC 2.7.1.134). Catalysed by inositol-1,3,4-trisphosphate 5/6-kinase / inositol-tetrakisphosphate 1-kinase: itpk1b, itpk1a, 134099432.
Phylloquinone <=> Vitamin K1 epoxide. Phylloquinone + Oxidized dithiothreitol + H2O <=> Vitamin K1 epoxide + Dithiothreitol (R03511, EC 1.17.4.4). Catalysed by vitamin-K-epoxide reductase (warfarin-sensitive): vkorc1 (134070400), vkorc1l1 (134080025).
Vitamin K1 epoxide <=> Phylloquinol. Gla protein + Vitamin K1 epoxide + H2O <=> Gla protein precursor + Phylloquinol + CO2 + Oxygen (R05144, EC 4.1.1.90). Catalysed by vitamin K-dependent gamma-carboxylase: ggcx (134059425).
2-Hydroxyglutarate <=> 2-Oxoglutarate. 2-Hydroxyglutarate + FAD <=> 2-Oxoglutarate + FADH2 (R03534, EC 1.1.99.2). Catalysed by 2-hydroxyglutarate dehydrogenase: l2hgdh (134067725).
Carbamate <=> Carbamoyl phosphate. ATP + Carbamate <=> ADP + Carbamoyl phosphate (R01395, EC 6.3.5.5). Catalysed by carbamoyl-phosphate synthase / aspartate carbamoyltransferase / dihydroorotase: cad.
L-Selenocysteine <=> L-Alanine + Hydrogen selenide. L-Selenocysteine + Reduced acceptor <=> Hydrogen selenide + L-Alanine + Acceptor (R03599, EC 4.4.1.16). Catalysed by selenocysteine lyase: scly (134102214).
Hydrogen selenide <=> Selenophosphoric acid. ATP + Hydrogen selenide + H2O <=> AMP + Selenophosphoric acid + Orthophosphate (R03595, EC 2.7.9.3). Catalysed by selenide, water dikinase: sephs3 (134087317), sephs1 (134093865).
Selenophosphoric acid <=> L-Selenocysteinyl-tRNA(Sec). O-Phosphoseryl-tRNA(Sec) + Selenophosphoric acid + H2O <=> L-Selenocysteinyl-tRNA(Sec) + 2 Orthophosphate (R08224, EC 2.9.1.2). Catalysed by O-phospho-L-seryl-tRNASec:L-selenocysteinyl-tRNA synthase: sepsecs (134060247).
Linoleate <=> Phosphatidylcholine. Phosphatidylcholine + H2O <=> 1-Acyl-sn-glycero-3-phosphocholine + Linoleate (R07064, EC 3.1.1.4). Catalysed by secretory phospholipase A2: proca1; calcium-independent phospholipase A2: pla2g6; HRAS-like suppressor 3: 134080104.
Glutaminyl-tRNA <=> L-Glutamine. ATP + L-Glutamine + tRNA(Gln) <=> AMP + Diphosphate + Glutaminyl-tRNA (R03652, EC 6.1.1.18). Catalysed by glutaminyl-tRNA synthetase: qars1 (134087677).
L-Dopachrome <=> 5,6-Dihydroxyindole-2-carboxylate (R03673, EC 5.3.3.12). Catalysed by dopachrome tautomerase: dct (134078583).
5,6-Dihydroxyindole-2-carboxylate <=> 5,6-Indolequinone-2-carboxylic acid. 2 5,6-Dihydroxyindole-2-carboxylate + Oxygen <=> 2 5,6-Indolequinone-2-carboxylic acid + 2 H2O (R08965, EC 1.14.18.-). Catalysed by tyrosinase-related protein 1: 134059770, tyrp1b (134100284).
5,6-Dihydroxyindole <=> Indole-5,6-quinone. 2 5,6-Dihydroxyindole + Oxygen <=> 2 Indole-5,6-quinone + 2 H2O (R04884, EC 1.14.18.1). Catalysed by tyrosinase: tyr.
2-Dehydro-3-deoxy-L-fuconate <=> L-Fuconate. L-Fuconate <=> 2-Dehydro-3-deoxy-L-fuconate + H2O (R03688, EC 4.2.1.68). Catalysed by L-fuconate dehydratase: enosf1 (134065926).
Aminoacetone <=> Methylglyoxal. Aminoacetone + H2O + Oxygen <=> Methylglyoxal + Ammonia + Hydrogen peroxide (R02529, EC 1.4.3.21, 1.4.3.4). Catalysed by monoamine oxidase: maoa, si:ch211-127i16.2; primary-amine oxidase: 134076063, aoc2.
Linoleoyl-CoA <=> gamma-Linolenoyl-CoA. Linoleoyl-CoA + 2 Ferrocytochrome b5 + Oxygen + 2 H+ <=> gamma-Linolenoyl-CoA + 2 Ferricytochrome b5 + 2 H2O (R03814, EC 1.14.19.3). Catalysed by acyl-CoA 6-desaturase (Delta-6 desaturase): fads2 (134093793).
Phylloquinone <=> Phylloquinol. Phylloquinone + NADH + H+ <=> Phylloquinol + NAD+ (R03816, EC 1.6.5.2). Catalysed by NAD(P)H dehydrogenase (quinone): nqo1.
Tryparedoxin <=> Tryparedoxin disulfide. 2'-Deoxyribonucleoside diphosphate + Tryparedoxin disulfide + H2O <=> Ribonucleoside diphosphate + Tryparedoxin (R08363, EC 1.17.4.1). Catalysed by ribonucleoside-diphosphate reductase subunit M1: rrm1.
Protein lysine <=> Protein N6-methyl-L-lysine. Protein lysine + S-Adenosyl-L-methionine <=> Protein N6-methyl-L-lysine + S-Adenosyl-L-homocysteine (R03875, EC 2.1.1.354, 2.1.1.355, 2.1.1.356, 2.1.1.357, 2.1.1.359, 2.1.1.360, 2.1.1.361, 2.1.1.364, 2.1.1.367, 2.1.1.370, 2.1.1.371, 2.1.1.60). Catalysed by [histone H3]-lysine9 N-methyltransferase (ecotropic virus integration site 1 protein): mecom (134099775); [histone H3]-lysine4 N-trimethyltransferase ASH1L: ash1l (134073201), 134082394; [histone H3]-lysine4 N-trimethyltransferase MLL1: kmt2a (134065776); [histone H3]-lysine4 N-trimethyltransferase MLL3: kmt2ca (134065770), kmt2cb (134070165); [histone H3]-lysine4 N-trimethyltransferase MLL5: kmt2e (134061782); [histone H3]-lysine9 N-trimethyltransferase SUV39H: suv39h1a (134087692), suv39h1b (134087931); [histone H3]-lysine9 N-trimethyltransferase EHMT: ehmt2 (134073056), ehmt1a (134088876), ehmt1b (134100325); [histone H3]-lysine4 N-trimethyltransferase SETD1: setd1a (134076697), setd1ba (134100685); [histone H3]-lysine36 N-trimethyltransferase: setd2 (134076432); [histone H3]-lysine36 N-dimethyltransferase NSD2: nsd2 (134067689); [histone H3]-lysine4 N-dimethyltransferase / [histone H3]-lysine27 N-dimethyltransferase: nsd3 (134100714); [histone H3]-lysine4/36 N-trimethyltransferase SMYD: smyd2a (134067665), smyd3 (134068237), smyd1b (134089673), 134097815, smyd1a (134101025); [histone H3]-lysine79 N-trimethyltransferase: dot1l (134102381); [histone H4]-lysine20 N-methyltransferase SETD8: kmt5aa (134100497); [histone H3]-lysine27 N-trimethyltransferase EZH2: ezh2 (134066621); [histone H3]-lysine4 N-methyltransferase: setd7 (134068416); [histone H3]-lysine9 N-trimethyltransferase PRDM2: prdm2a (134087337), prdm2b (134092376); [histone H3]-lysine36 N-dimethyltransferase SETMAR: setmar (134091861); [histone H3]-lysine4 N-trimethyltransferase MLL4: kmt2ba (134073066), kmt2bb (134083480); [histone H3]-lysine36 N-dimethyltransferase NSD1: nsd1a (134069144), nsd1b (134079786); [histone H3]-lysine27 N-trimethyltransferase EZH1: ezh1 (134076964); [histone H3]-lysine9 N-trimethyltransferase SETDB2: setdb2 (134071577); calmodulin-lysine N-methyltransferase: camkmt (134063734); [histone H4]-lysine20 N-methyltransferase PRDM6: prdm6 (134089283); [histone H3]-lysine9 N-methyltransferase: prdm16 (134088205).
Protein N6-methyl-L-lysine <=> Protein N6,N6-dimethyl-L-lysine. S-Adenosyl-L-methionine + Protein N6-methyl-L-lysine <=> S-Adenosyl-L-homocysteine + Protein N6,N6-dimethyl-L-lysine (R04866, EC 2.1.1.354, 2.1.1.355, 2.1.1.356, 2.1.1.357, 2.1.1.359, 2.1.1.360, 2.1.1.362, 2.1.1.370, 2.1.1.371, 2.1.1.60). Catalysed by [histone H3]-lysine4 N-trimethyltransferase ASH1L: ash1l, 134082394; [histone H3]-lysine4 N-trimethyltransferase MLL1: kmt2a; [histone H3]-lysine4 N-trimethyltransferase MLL3: kmt2ca, kmt2cb; [histone H3]-lysine4 N-trimethyltransferase MLL5: kmt2e; [histone H3]-lysine9 N-trimethyltransferase SUV39H: suv39h1a, suv39h1b; [histone H3]-lysine9 N-trimethyltransferase EHMT: ehmt2, ehmt1a, ehmt1b; [histone H3]-lysine4 N-trimethyltransferase SETD1: setd1a, setd1ba; [histone H3]-lysine36 N-trimethyltransferase: setd2; [histone H3]-lysine36 N-dimethyltransferase NSD2: nsd2; [histone H3]-lysine4 N-dimethyltransferase / [histone H3]-lysine27 N-dimethyltransferase: nsd3; [histone H3]-lysine4/36 N-trimethyltransferase SMYD: smyd2a, smyd3, smyd1b, 134097815, smyd1a; [histone H3]-lysine79 N-trimethyltransferase: dot1l; [histone H4]-N-methyl-L-lysine20 N-methyltransferase: 134068744, kmt5b (134094419); [histone H3]-lysine27 N-trimethyltransferase EZH2: ezh2; [histone H3]-lysine9 N-trimethyltransferase PRDM2: prdm2a, prdm2b; [histone H3]-lysine36 N-dimethyltransferase SETMAR: setmar; [histone H3]-lysine4 N-trimethyltransferase MLL4: kmt2ba, kmt2bb; [histone H3]-lysine36 N-dimethyltransferase NSD1: nsd1a, nsd1b; [histone H3]-lysine27 N-trimethyltransferase EZH1: ezh1; [histone H3]-lysine9 N-trimethyltransferase SETDB2: setdb2; calmodulin-lysine N-methyltransferase: camkmt.
Protein N6,N6-dimethyl-L-lysine <=> Protein N6,N6,N6-trimethyl-L-lysine. S-Adenosyl-L-methionine + Protein N6,N6-dimethyl-L-lysine <=> S-Adenosyl-L-homocysteine + Protein N6,N6,N6-trimethyl-L-lysine (R04867, EC 2.1.1.354, 2.1.1.355, 2.1.1.356, 2.1.1.359, 2.1.1.360, 2.1.1.366, 2.1.1.60). Catalysed by [histone H3]-lysine4 N-trimethyltransferase ASH1L: ash1l, 134082394; [histone H3]-lysine4 N-trimethyltransferase MLL1: kmt2a; [histone H3]-lysine4 N-trimethyltransferase MLL3: kmt2ca, kmt2cb; [histone H3]-lysine4 N-trimethyltransferase MLL5: kmt2e; [histone H3]-lysine9 N-trimethyltransferase SUV39H: suv39h1a, suv39h1b; [histone H3]-lysine9 N-trimethyltransferase EHMT: ehmt2, ehmt1a, ehmt1b; [histone H3]-N6,N6-dimethyl-lysine9 N-methyltransferase: 134072173, setdb1b (134082414); [histone H3]-lysine4 N-trimethyltransferase SETD1: setd1a, setd1ba; [histone H3]-lysine36 N-trimethyltransferase: setd2; [histone H3]-lysine36 N-dimethyltransferase NSD2: nsd2; [histone H3]-lysine4 N-dimethyltransferase / [histone H3]-lysine27 N-dimethyltransferase: nsd3; [histone H3]-lysine4/36 N-trimethyltransferase SMYD: smyd2a, smyd3, smyd1b, 134097815, smyd1a; [histone H3]-lysine79 N-trimethyltransferase: dot1l; [histone H3]-lysine27 N-trimethyltransferase EZH2: ezh2; [histone H3]-lysine9 N-trimethyltransferase PRDM2: prdm2a, prdm2b; [histone H3]-lysine4 N-trimethyltransferase MLL4: kmt2ba, kmt2bb; [histone H3]-lysine36 N-dimethyltransferase NSD1: nsd1a, nsd1b; [histone H3]-lysine27 N-trimethyltransferase EZH1: ezh1; [histone H3]-lysine9 N-trimethyltransferase SETDB2: setdb2; calmodulin-lysine N-methyltransferase: camkmt.
Glutaminyl-tRNA <=> L-Glutamyl-tRNA(Gln). Glutaminyl-tRNA + L-Glutamate + Orthophosphate + ADP <=> L-Glutamyl-tRNA(Gln) + L-Glutamine + ATP + H2O (R03905, EC 6.3.5.7). Catalysed by aspartyl-tRNA(Asn)/glutamyl-tRNA(Gln) amidotransferase subunit A: qrsl1 (134067517); aspartyl-tRNA(Asn)/glutamyl-tRNA(Gln) amidotransferase subunit B: gatb (134075189); aspartyl-tRNA(Asn)/glutamyl-tRNA(Gln) amidotransferase subunit C: gatc (134089304).
Chondroitin <=> Dermatan (R04104, EC 5.1.3.19). Catalysed by chondroitin-glucuronate 5-epimerase: dsela (134064046), 134066104, dse (134097817).
3-Hydroxyisovaleryl-CoA <=> 3-Methylcrotonyl-CoA. 3-Hydroxyisovaleryl-CoA <=> 3-Methylcrotonyl-CoA + H2O (R04137, EC 4.2.1.17). Catalysed by enoyl-CoA hydratase: echs1; enoyl-CoA hydratase / 3-hydroxyacyl-CoA dehydrogenase / 3,2-trans-enoyl-CoA isomerase: ehhadh; enoyl-CoA hydratase / long-chain 3-hydroxyacyl-CoA dehydrogenase: hadhab, hadhaa.
2-Acyl-1-alkyl-sn-glycero-3-phosphate <=> 1-Alkyl-2-acylglycerol. 2-Acyl-1-alkyl-sn-glycero-3-phosphate + H2O <=> 1-Alkyl-2-acylglycerol + Orthophosphate (R04162, EC 3.1.3.4). Catalysed by phospholipid phosphatase: plpp1a, plpp3.
Globoside <=> alpha-D-Galactosyl-(1->4)-beta-D-galactosyl-(1->4)-beta-D-glucosyl-(1<->1)-ceramide. alpha-D-Galactosyl-(1->4)-beta-D-galactosyl-(1->4)-beta-D-glucosyl-(1<->1)-ceramide + N-Acetyl-D-galactosamine <=> Globoside + H2O (R04184, EC 3.2.1.52). Catalysed by hexosaminidase: hexa, hexb.
alpha-D-Galactosyl-(1->4)-beta-D-galactosyl-(1->4)-beta-D-glucosyl-(1<->1)-ceramide <=> Lactosylceramide. alpha-D-Galactosyl-(1->4)-beta-D-galactosyl-(1->4)-beta-D-glucosyl-(1<->1)-ceramide + H2O <=> D-Galactose + Lactosylceramide (R03618, EC 3.2.1.22). Catalysed by alpha-galactosidase: gla.
(2S,3S)-3-Hydroxy-2-methylbutanoyl-CoA <=> 2-Methylacetoacetyl-CoA. (2S,3S)-3-Hydroxy-2-methylbutanoyl-CoA + NAD+ <=> 2-Methylacetoacetyl-CoA + NADH + H+ (R04203, EC 1.1.1.178, 1.1.1.35). Catalysed by 3-hydroxyacyl-CoA dehydrogenase: hadh; enoyl-CoA hydratase / 3-hydroxyacyl-CoA dehydrogenase / 3,2-trans-enoyl-CoA isomerase: ehhadh; 3-hydroxyacyl-CoA dehydrogenase / 3-hydroxy-2-methylbutyryl-CoA dehydrogenase: hsd17b10 (134087320).
(2S,3S)-3-Hydroxy-2-methylbutanoyl-CoA <=> 2-Methylbut-2-enoyl-CoA. (2S,3S)-3-Hydroxy-2-methylbutanoyl-CoA <=> 2-Methylbut-2-enoyl-CoA + H2O (R04204, EC 4.2.1.17). Catalysed by enoyl-CoA hydratase: echs1; enoyl-CoA hydratase / 3-hydroxyacyl-CoA dehydrogenase / 3,2-trans-enoyl-CoA isomerase: ehhadh; enoyl-CoA hydratase / long-chain 3-hydroxyacyl-CoA dehydrogenase: hadhab, hadhaa.
2-Methylbut-2-enoyl-CoA <=> (S)-2-Methylbutanoyl-CoA. (S)-2-Methylbutanoyl-CoA + Acceptor <=> 2-Methylbut-2-enoyl-CoA + Reduced acceptor (R03172, EC 1.3.8.1, 1.3.8.5, 1.3.8.7). Catalysed by butyryl-CoA dehydrogenase: acads; acyl-CoA dehydrogenase: acadm; short-chain 2-methylacyl-CoA dehydrogenase: acadsb.
CMP-2-aminoethylphosphonate <=> Diacylglyceryl-2-aminoethylphosphonate. CMP-2-aminoethylphosphonate + 1,2-Diacyl-sn-glycerol <=> CMP + Diacylglyceryl-2-aminoethylphosphonate (R04920, EC 2.7.8.1). Catalysed by ethanolaminephosphotransferase: selenoi; choline/ethanolamine phosphotransferase: 134087444, cept1b.
trans-3-Hydroxy-L-proline <=> 1-Pyrroline-2-carboxylate. trans-3-Hydroxy-L-proline <=> 1-Pyrroline-2-carboxylate + H2O (R04374, EC 4.2.1.77). Catalysed by trans-L-3-hydroxyproline dehydratase: 134098427.
1-(1-Alkenyl)-sn-glycero-3-phosphoethanolamine <=> O-1-Alk-1-enyl-2-acyl-sn-glycero-3-phosphoethanolamine. Acyl-CoA + 1-(1-Alkenyl)-sn-glycero-3-phosphoethanolamine <=> CoA + O-1-Alk-1-enyl-2-acyl-sn-glycero-3-phosphoethanolamine (R04413, EC 2.3.1.121). Catalysed by lysophospholipid acyltransferase: lpcat4.
O-1-Alk-1-enyl-2-acyl-sn-glycero-3-phosphoethanolamine <=> 1-Alkyl-2-acylglycerophosphoethanolamine. 1-Alkyl-2-acylglycerophosphoethanolamine + 2 Ferrocytochrome b5 + Oxygen + 2 H+ <=> O-1-Alk-1-enyl-2-acyl-sn-glycero-3-phosphoethanolamine + 2 Ferricytochrome b5 + 2 H2O (R04571, EC 1.14.19.77). Catalysed by plasmanylethanolamine desaturase: peds1b (134087363), peds1a (134094230).
O-1-Alk-1-enyl-2-acyl-sn-glycero-3-phosphoethanolamine <=> 1-Alkenyl-2-acylglycerol. O-1-Alk-1-enyl-2-acyl-sn-glycero-3-phosphoethanolamine + CMP <=> 1-Alkenyl-2-acylglycerol + CDP-ethanolamine (R07384, EC 2.7.8.1). Catalysed by ethanolaminephosphotransferase: selenoi; choline/ethanolamine phosphotransferase: 134087444, cept1b.
O-1-Alk-1-enyl-2-acyl-sn-glycero-3-phosphoethanolamine <=> 2-Acyl-1-(1-alkenyl)-sn-glycero-3-phosphate. O-1-Alk-1-enyl-2-acyl-sn-glycero-3-phosphoethanolamine + H2O <=> 2-Acyl-1-(1-alkenyl)-sn-glycero-3-phosphate + Ethanolamine (R07385, EC 3.1.4.4). Catalysed by phospholipase D1/2: pld1a, pld1b, si:ch211-168k14.2, pld2; phospholipase D3/4: 134067451, pld3.
Phosphatidylinositol-3,4,5-trisphosphate <=> 1-Phosphatidyl-D-myo-inositol 4,5-bisphosphate. Phosphatidylinositol-3,4,5-trisphosphate + H2O <=> 1-Phosphatidyl-D-myo-inositol 4,5-bisphosphate + Orthophosphate (R04513, EC 3.1.3.67). Catalysed by phosphatidylinositol-3,4,5-trisphosphate 3-phosphatase and dual-specificity protein phosphatase PTEN: 134064103, ptenb.
Phosphatidylinositol-3,4,5-trisphosphate <=> 1-Phosphatidyl-D-myo-inositol 4,5-bisphosphate. ATP + 1-Phosphatidyl-D-myo-inositol 4,5-bisphosphate <=> ADP + Phosphatidylinositol-3,4,5-trisphosphate (R04545, EC 2.7.1.153). Catalysed by phosphatidylinositol-4,5-bisphosphate 3-kinase catalytic subunit alpha/beta/delta: zgc:158659 (134059974), pik3cd (134088126), pik3cb (134099082), pik3ca (134101825); phosphatidylinositol-4,5-bisphosphate 3-kinase catalytic subunit gamma: pik3cg (134061775), si:rp71-17i16.5 (134086995).
D-Galactosyl-N-acetyl-D-galactosaminyl-(N-acetylneuraminyl)-D-galactosyl-D-glucosylceramide <=> N-Acetyl-D-galactosaminyl-(N-acetylneuraminyl)-D-galactosyl-D-glucosylceramide. D-Galactosyl-N-acetyl-D-galactosaminyl-(N-acetylneuraminyl)-D-galactosyl-D-glucosylceramide + H2O <=> N-Acetyl-D-galactosaminyl-(N-acetylneuraminyl)-D-galactosyl-D-glucosylceramide + D-Galactose (R04633, EC 3.2.1.23). Catalysed by beta-galactosidase: glb1.
N-Acetyl-D-galactosaminyl-(N-acetylneuraminyl)-D-galactosyl-D-glucosylceramide <=> GM3. N-Acetyl-D-galactosaminyl-(N-acetylneuraminyl)-D-galactosyl-D-glucosylceramide + H2O <=> GM3 + N-Acetyl-D-galactosamine (R04586, EC 3.2.1.52). Catalysed by hexosaminidase: hexa, hexb.
GM3 <=> Lactosylceramide. Lactosylceramide + N-Acetylneuraminate <=> GM3 + H2O (R03491, EC 3.2.1.18). Catalysed by sialidase-1: neu1.
17alpha,21-Dihydroxy-5beta-pregnane-3,11,20-trione <=> Cortisone. 17alpha,21-Dihydroxy-5beta-pregnane-3,11,20-trione + NADP+ <=> Cortisone + NADPH + H+ (R02893, EC 1.3.1.3). Catalysed by 3-oxo-5-beta-steroid 4-dehydrogenase: 134094084.
Dihydrocortisol <=> Cortisol. Dihydrocortisol + NADP+ <=> Cortisol + NADPH + H+ (R02841, EC 1.3.1.3). Catalysed by 3-oxo-5-beta-steroid 4-dehydrogenase: 134094084.
5-Hydroxyindoleacetaldehyde <=> 5-Hydroxyindoleacetate. 5-Hydroxyindoleacetaldehyde + NAD+ + H2O <=> 5-Hydroxyindoleacetate + H+ + NADH (R04903, EC 1.2.1.3). Catalysed by aldehyde dehydrogenase (NAD+): 134059817, aldh16a1, 134099439; aldehyde dehydrogenase family 9 member A1: aldh9a1b, 134102647, 134102650; aldehyde dehydrogenase family 7 member A1: aldh7a1.
5-Hydroxyindoleacetaldehyde <=> 5-Hydroxyindoleacetate. 5-Hydroxyindoleacetaldehyde + Oxygen + H2O <=> 5-Hydroxyindoleacetate + Hydrogen peroxide (R04904, EC 1.2.3.1). Catalysed by aldehyde oxidase: aox6, aox5.
5-Hydroxykynurenamine <=> 4,6-Dihydroxyquinoline. 5-Hydroxykynurenamine + H2O + Oxygen <=> 4,6-Dihydroxyquinoline + Ammonia + Hydrogen peroxide + H2O (R04908, EC 1.4.3.4). Catalysed by monoamine oxidase: maoa, si:ch211-127i16.2.

This pathway is Metabolic pathways - Sardina pilchardus (sardine).
KEGG pathway spil01100
